MegaModel for ASV00002 from 166 GCFs (ModelSEED/ProjectNotebooks): Cell wall biosynthesis
Organism: an organism or community that the file does not name
38 reactions and 17 genes.
The model file names no subsystems; reactions are grouped by the subsystem or pathway that their identifiers have in BiGG, VMH, KEGG or MetaCyc, so a group may be only a fragment of its pathway.

- N-Acetyl-beta-D-mannosaminyl-1,4-N-acetyl-D- glucosaminyldiphosphoundecaprenol + 45 CDPglycerol <-> 45 CMP + 45 H+ + Prenol-45n teichoic acid in the cytosol. CDP-glycerol polyglycerophosphate glycerophosphotransferase, no gene assigned.
- Prenol-45n teichoic acid + 45 D-alanine + 45 ATP -> Prenol-45n teichoic acid-alanine substituted + 45 AMP + 45 H2O + 45 Diphosphate in the cytosol. D-alanine-polyphosphoribitol ligase, encoded by (EFSG_RS15755 or EFSG_RS15760) and EFSG_RS15775 and EFSG_RS15765 and (WP_002310246.1 or EFSG_RS15770).
- Peptidoglycan polymer (n-1 subunits) + Prenol-45n teichoic acid-alanine substituted <-> glycerol teichoic acid (n=45), linked, D-ala substituted + Undecaprenyl phosphate in the cytosol. Teichoic acid D-alanine substituted export, encoded by EFSG_RS16185 and EFSG_RS16190.
- Peptidoglycan polymer (n-1 subunits) + Prenol-45n teichoic acid-glucose substituted <-> glycerol teichoic acid (n=45), linked, glucose substituted + Undecaprenyl phosphate in the cytosol. Teichoic acid glucose substituted export, encoded by EFSG_RS16185 and EFSG_RS16190.
- Peptidoglycan polymer (n-1 subunits) + Prenol-45n teichoic acid <-> glycerol teichoic acid (n=45), linked, unsubstituted + Undecaprenyl phosphate in the cytosol. Teichoic acid unsubstituted export, encoded by EFSG_RS16190 and EFSG_RS16185.
- Prenol-45n teichoic acid + 45 UDPglucose <-> Prenol-45n teichoic acid-glucose substituted + 45 H+ + 45 UDP in the cytosol. Polyglycerol-phosphate alpha-glucosyltransferase, encoded by EFSG_RS16350 or EFSG_RS16355.
- Glycerol 3-phosphate + fa6coa,Iso-C16:0 CoA Isohexadecanoyl-CoA <-> 1-hexadecanoyl-sn-glycerol 3-phosphate + CoA in the cytosol. Hexadecanoyl(palmitoyl)-glycerol-3-phosphate O-acyltransferase, encoded by WP_002309550.1 or (EFSG_RS11950 and EFSG_RS13510).
- 1,2-Diisoheptadecanoyl-sn-glycerol + UDPglucose <-> H+ + Monoglucosyl-1,2 diisoheptadecanoylglycerol + UDP in the cytosol. isoheptadecanoyl-UDP-glucosyltransferase (monoglucosyl), no gene assigned.
- Monoglucosyl-1,2 diisoheptadecanoylglycerol + UDPglucose <-> Diglucosyl-1,2 diisoheptadecanoylglycerol + H+ + UDP in the cytosol. isoheptadecanoyl-UDP-glucosyltransferase (diglucosyl), no gene assigned.
- 24 CDPglycerol + Diglucosyl-1,2 diisoheptadecanoylglycerol <-> Isoheptadecanoyllipoteichoic acid (n=24), linked, unsubstituted + 24 CMP + 24 H+ in the cytosol. isoheptadecanoyl-lipoteichoic acid synthesis (n=24), linked, unsubstituted (EC 2.7.8.12), no gene assigned.
- Isoheptadecanoyllipoteichoic acid (n=24), linked, unsubstituted + 24 UDPglucose <-> Isoheptadecanoyllipoteichoic acid (n=24), linked, glucose substituted + 24 H+ + 24 UDP in the cytosol. Isoheptadecanoyl-lipoteichoic acid synthesis n=24 linked glucose substituted, encoded by EFSG_RS16350 or EFSG_RS16355.
- 24 D-alanine + 24 ATP + Isoheptadecanoyllipoteichoic acid (n=24), linked, unsubstituted -> Isoheptadecanoyllipoteichoic acid (n=24), linked, D-alanine substituted + 24 AMP + 24 H2O + 24 Diphosphate in the cytosol. Isoheptadecanoyl-lipoteichoic acid synthesis n=24 unlinked D-alanine substituted, encoded by EFSG_RS15775.
- Isoheptadecanoyllipoteichoic acid (n=24), linked, unsubstituted + 24 UDP-N-acetyl-alpha-D-glucosamine(2-) <-> Isoheptadecanoyllipoteichoic acid (n=24), linked, N-acetyl-D-glucosamine + 24 H+ + 24 UDP in the cytosol. isoheptadecanoyl-lipoteichoic acid synthesis (n=24), linked, N-acetylglucosamine substituted (EC 2.7.8.-), encoded by EFSG_RS16135.
- Peptidoglycan polymer (n-1 subunits) + H+ + Undecaprenyl-diphospho-N-acetylmuramoyl-(N-acetylglucosamine)-L-ala-D-glu-meso-2,6-diaminopimeloyl-D-ala-D-ala -> Peptidoglycan polymer (n subunits) + Undecaprenyl diphosphate + CO2 in the cytosol. Peptidoglycan subunit synthesis, encoded by EFSG_RS11130 or EFSG_RS07915 or EFSG_RS18605.
- 1,2-Diacyl-sn-glycerol (dioctadecanoyl, n-C18:0) + UDPglucose -> H+ + Monoglucosyl-1,2 distearoylglycerol + UDP in the cytosol. Stearoyl-UDP-glucosyltransferase monoglucosyl, no gene assigned.
- Monoglucosyl-1,2 distearoylglycerol + UDPglucose -> Diglucosyl-1,2 distearoylglycerol + H+ + UDP in the cytosol. Stearoyl-UDP-glucosyltransferase diglucosyl, no gene assigned.
- 24 CDPglycerol + Diglucosyl-1,2 distearoylglycerol <-> Stearoyllipoteichoic acid (n=24), linked, unsubstituted + 24 CMP + 24 H+ in the cytosol. stearoyl-lipoteichoic acid synthesis (n=24), linked, unsubstituted (EC 2.7.8.12), no gene assigned.
- Stearoyllipoteichoic acid (n=24), linked, unsubstituted + 24 UDPglucose <-> Stearoyllipoteichoic acid (n=24), linked, glucose substituted + 24 H+ + 24 UDP in the cytosol. Stearoyl-lipoteichoic acsd synthesis n=24 linked glucose substituted, encoded by EFSG_RS16355 or EFSG_RS16350.
- 24 D-alanine + 24 ATP + Stearoyllipoteichoic acid (n=24), linked, unsubstituted -> Stearoyllipoteichoic acid (n=24), linked, D-alanine substituted + 24 AMP + 24 H2O + 24 Diphosphate in the cytosol. Stearoyl-lipoteichoic acid synthesis n=24 unlinked D-alanine substituted, encoded by EFSG_RS15775.
- Stearoyllipoteichoic acid (n=24), linked, unsubstituted + 24 UDP-N-acetyl-alpha-D-glucosamine(2-) <-> Stearoyllipoteichoic acid (n=24), linked, N-acetyl-D-glucosamine + 24 H+ + 24 UDP in the cytosol. stearoyl-lipoteichoic acid synthesis (n=24), linked, N-acetylglucosamine substituted (EC 2.7.8.-), encoded by EFSG_RS16135.
- Glycerol 3-phosphate + Tetradecanoyl-CoA (n-C14:0CoA) <-> 1-tetradecanoyl-sn-glycerol 3-phosphate + CoA in the cytosol. Tetradecanoyl-CoA(myristoyl)-glycerol-3-phosphate O-acyltransferase, encoded by WP_002309550.1 or (EFSG_RS11950 and EFSG_RS13510).
- 24 CDPglycerol + Diglucosyl-1,2 dianteisoheptadecanoylglycerol <-> Anteisoheptadecanoyllipoteichoic acid (n=24), linked, unsubstituted + 24 CMP + 24 H+ in the cytosol. anteisoheptadecanoyl-lipoteichoic acid synthesis (n=24), linked, unsubstituted (EC 2.7.8.12), no gene assigned.
- Anteisoheptadecanoyllipoteichoic acid (n=24), linked, unsubstituted + 24 UDPglucose <-> Anteisoheptadecanoyllipoteichoic acid (n=24), linked, glucose substituted + 24 H+ + 24 UDP in the cytosol. Anteisoheptadecanoyl-lipoteichoic acid synthesis n=24 linked glucose substituted, encoded by EFSG_RS16355 or EFSG_RS16350.
- Anteisoheptadecanoyllipoteichoic acid (n=24), linked, unsubstituted + 24 D-alanine + 24 ATP -> Anteisoheptadecanoyllipoteichoic acid (n=24), linked, D-alanine substituted + 24 AMP + 24 H2O + 24 Diphosphate in the cytosol. Anteisoheptadecanoyl-lipoteichoic acid synthesis n=24 unlinked D-alanine substituted, encoded by EFSG_RS15775.
- Anteisoheptadecanoyllipoteichoic acid (n=24), linked, unsubstituted + 24 UDP-N-acetyl-alpha-D-glucosamine(2-) <-> Anteisoheptadecanoyllipoteichoic acid (n=24), linked, N-acetyl-D-glucosamine + 24 H+ + 24 UDP in the cytosol. anteisoheptadecanoyl-lipoteichoic acid synthesis (n=24), linked, N-acetylglucosamine substituted (EC 2.7.8.-), encoded by EFSG_RS16135.
- Myristoyllipoteichoic acid (n=24), linked, unsubstituted + 24 D-alanine + 24 ATP -> Myristoyllipoteichoic acid (n=24), linked, D-alanine substituted + 24 AMP + 24 H2O + 24 Diphosphate in the cytosol. Myristoyl-lipoteichoic acid synthesis n=24 unlinked D-alanine substituted, encoded by EFSG_RS15775.
- Palmitoyllipoteichoic acid (n=24), linked, unsubstituted + 24 D-alanine + 24 ATP -> Palmitoyllipoteichoic acid (n=24), linked, D-alanine substituted + 24 AMP + 24 H2O + 24 Diphosphate in the cytosol. Palmitoyl-lipoteichoic acid synthesis n=24 unlinked D-alanine substituted, encoded by EFSG_RS15775.
- Anteisopentadecanoyllipoteichoic acid (n=24), linked, unsubstituted + 24 D-alanine + 24 ATP -> Anteisopentadecanoyllipoteichoic acid (n=24), linked, D-alanine substituted + 24 AMP + 24 H2O + 24 Diphosphate in the cytosol. Anteisopentadecanoyl-lipoteichoic acid synthesis n=24 unlinked D-alanine substituted, encoded by EFSG_RS15775.
- Isotetradecanoyllipoteichoic acid (n=24), linked, unsubstituted + 24 D-alanine + 24 ATP -> Isotetradecanoyllipoteichoic acid (n=24), linked, D-alanine substituted + 24 AMP + 24 H2O + 24 Diphosphate in the cytosol. Isotetradecanoyl-lipoteichoic acid synthesis n=24 unlinked D-alanine substituted, encoded by EFSG_RS15775.
- Isopentadecanoyllipoteichoic acid (n=24), linked, unsubstituted + 24 D-alanine + 24 ATP -> Isopentadecanoyllipoteichoic acid (n=24), linked, D-alanine substituted + 24 AMP + 24 H2O + 24 Diphosphate in the cytosol. Isopentadecanoyl-lipoteichoic acid synthesis n=24 unlinked D-alanine substituted, encoded by EFSG_RS15775.
- Isohexadecanoyllipoteichoic acid (n=24), linked, unsubstituted + 24 D-alanine + 24 ATP -> Isohexadecanoyllipoteichoic acid (n=24), linked, D-alanine substituted + 24 AMP + 24 H2O + 24 Diphosphate in the cytosol. Isohexadecanoyl-lipoteichoic acid synthesis n=24 unlinked D-alanine substituted, encoded by EFSG_RS15775.
- 30 UDP-N-acetyl-D-galactosamine(2-) + H2O + 30 UDPglucose <-> minor teichoic acid (acetylgalactosamine glucose phosphate, n=30) + 30 UDP + 30 UMP in the cytosol. Minor teichoic acid synthesis (n=30), no gene assigned.
- Myristoyllipoteichoic acid (n=24), linked, unsubstituted + 24 UDP-N-acetyl-alpha-D-glucosamine(2-) <-> Myristoyllipoteichoic acid (n=24), linked, N-acetyl-D-glucosamine + 24 H+ + 24 UDP in the cytosol. myristoyl-lipoteichoic acid synthesis (n=24), linked, N-acetylglucosamine substituted (EC 2.7.8.-), encoded by EFSG_RS16135.
- Palmitoyllipoteichoic acid (n=24), linked, unsubstituted + 24 UDP-N-acetyl-alpha-D-glucosamine(2-) <-> Palmitoyllipoteichoic acid (n=24), linked, N-acetyl-D-glucosamine + 24 H+ + 24 UDP in the cytosol. palmitoyl-lipoteichoic acid synthesis (n=24), linked, N-acetylglucosamine substituted (EC 2.7.8.-), encoded by EFSG_RS16135.
- Anteisopentadecanoyllipoteichoic acid (n=24), linked, unsubstituted + 24 UDP-N-acetyl-alpha-D-glucosamine(2-) <-> Anteisopentadecanoyllipoteichoic acid (n=24), linked, N-acetyl-D-glucosamine + 24 H+ + 24 UDP in the cytosol. anteisopentadecanoyl-lipoteichoic acid synthesis (n=24), linked, N-acetylglucosamine substituted (EC 2.7.8.-), encoded by EFSG_RS16135.
- Isotetradecanoyllipoteichoic acid (n=24), linked, unsubstituted + 24 UDP-N-acetyl-alpha-D-glucosamine(2-) <-> Isotetradecanoyllipoteichoic acid (n=24), linked, N-acetyl-D-glucosamine + 24 H+ + 24 UDP in the cytosol. isotetradecanoyl-lipoteichoic acid synthesis (n=24), linked, N-acetylglucosamine substituted (EC 2.7.8.-), encoded by EFSG_RS16135.
- Isopentadecanoyllipoteichoic acid (n=24), linked, unsubstituted + 24 UDP-N-acetyl-alpha-D-glucosamine(2-) <-> Isopentadecanoyllipoteichoic acid (n=24), linked, N-acetyl-D-glucosamine + 24 H+ + 24 UDP in the cytosol. isopentadecanoyl-lipoteichoic acid synthesis (n=24), linked, N-acetylglucosamine substituted (EC 2.7.8.-), encoded by EFSG_RS16135.
- Isohexadecanoyllipoteichoic acid (n=24), linked, unsubstituted + 24 UDP-N-acetyl-alpha-D-glucosamine(2-) <-> Isohexadecanoyllipoteichoic acid (n=24), linked, N-acetyl-D-glucosamine + 24 H+ + 24 UDP in the cytosol. isohexadecanoyl-lipoteichoic acid synthesis (n=24), linked, N-acetylglucosamine substituted (EC 2.7.8.-), encoded by EFSG_RS16135.

Genes: EFSG_RS15755, EFSG_RS15760, EFSG_RS15775, EFSG_RS15765, WP_002310246.1, EFSG_RS15770, WP_002309550.1, EFSG_RS11950, EFSG_RS13510, EFSG_RS11130, EFSG_RS07915, EFSG_RS18605, EFSG_RS16350, EFSG_RS16355, EFSG_RS16135, EFSG_RS16185, EFSG_RS16190